One subsystem of KBase model GCF_000756615.1, a genome-scale metabolic model of Paenibacillus durus: 4 reactions and 18 genes.
The model file names no subsystems; reactions are grouped by the subsystem or pathway that their identifiers have in BiGG, VMH, KEGG or MetaCyc, so a group may be only a fragment of its pathway.

- 3 NADH + 5 H+ + Nitrite => 2 H2O + 3 NAD + NH3 in the cytosol. ammonium-hydroxide:NADP+ oxidoreductase (EC 1.6.6.-, 1.7.1.15, 1.7.1.4), encoded by PDUR_RS12915 and PDUR_RS17870 and PDUR_RS17865 and PDUR_RS13935 and PDUR_RS12910.
- H+ + H2CO3 <=> H2O + CO2 in the cytosol. carbonate hydro-lyase (carbon-dioxide-forming) (EC 4.2.1.1), encoded by PDUR_RS16140 and PDUR_RS10000.
- 16 H2O + 16 ATP + N2 + 8 Reducedferredoxin <=> 16 ADP + 16 Phosphate + 2 NH3 + 6 H+ + 8 Oxidizedferredoxin + H2 in the cytosol. reduced ferredoxin:dinitrogen oxidoreductase (ATP-hydrolysing) (EC 1.18.6.1), encoded by PDUR_RS11305 or (PDUR_RS14035 and PDUR_RS20300 and PDUR_RS05045) or PDUR_RS20295 or (PDUR_RS22065 and PDUR_RS20305 and PDUR_RS11300 and PDUR_RS16340 and PDUR_RS06170) or PDUR_RS11315.
- 3 NADPH + 5 H+ + Nitrite => 2 H2O + 3 NADP + NH3 in the cytosol. Nitrite reductase (NAD(P)H) (EC 1.7.1.4), encoded by (PDUR_RS12910 and PDUR_RS17870) or (PDUR_RS12915 and PDUR_RS17865).

Subsystem: Nitrogen metabolism